Organism: Saccharomyces cerevisiae
Category: Metabolic

Description
The biosynthesis of cardiolipin (CL) begins in the endoplasmic reticulum. Glycerone phosphate interacts with an NADPH resulting in the release of NADP and glycerol 3-phosphate. Glycerol 3-phosphate reacts with glycerol-3-phosphate O-acyltransferase resulting in the release of 1-acyl-sn-glycerol 3-phosphate (lysophosphatidic acid or LysoPA). The resulting compound reacts with an acyl-CoA via lysophosphatidate acyltransferase, resulting in the release of a phosphatidic acid (PA or 1,2-diacyl-sn-glycerol 3-phosphate). Phosphatidic acid is transported to the mitochondrial outer membrane. Once in, it gets transported into the mitochondrial inner membrane. The phosphatidic acid reacts with cytidine triphosphate through a phosphatidate cytidyltransferase resulting in the release of a CDP-diacylglycerol (CDP-DG). The resulting compound reacts with a glycerol 3-phosphate through a CDP-diacylglycerol-glycerol-3-phosphate 3-phosphatidyltransferase resulting in the release of cytidine monophosphate and phosphatidylglycerophosphate (PGP). PGP reacts with phosphatidylglycerophosphatase GEP4 resulting in the release of phosphatidylglycerol (PG). PG reacts with a CDP-DG through a cardiolipin synthase resulting in the release of CL and cytidine monophosphate. Cardiolipin remodelling begins with the removal of an acyl chain to form 1-monolysocardiolipin (1-MLCL) via the lipase Cld1p. This is followed by the enzyme Taz1p transferring an acyl chain from a phospholipid (e.g. phosphatidylcholine) to reform cardiolipin.

Steps
1. Hydrogen Ion + Glycerone phosphate + NADPH => NADP + Glycerol 3-phosphate
2. (2E)-Hexadecenoyl-CoA + Glycerol 3-phosphate => Coenzyme A + 1-palmitoylglycerol 3-phosphate; catalyst: Glycerol-3-phosphate O-acyltransferase (GPT2, SCT1)
3. Palmityl-CoA + 1-palmitoylglycerol 3-phosphate => Coenzyme A + PA(15:1(9Z)/15:1(9Z)); catalyst: oleoyl-CoA: lysophosphatidate acyltransferase (LOA1, ALE1, TGL4, SLC1, TGL5)
4. Transport: PA(15:1(9Z)/15:1(9Z)) [Mitochondrial Outer Membrane] => PA(15:1(9Z)/15:1(9Z)) [Inner Membrane]; transporter: Ups1/Mdm35p heterodimer (UPS1, MDM35)
5. Transport: PA(15:1(9Z)/15:1(9Z)) [Endoplasmic Reticulum] => PA(15:1(9Z)/15:1(9Z)) [Mitochondrial Outer Membrane]; transporter: ERMES COMPLEX (MMM1, MDM12, MDM10, MDM34)
6. Cytidine triphosphate + Hydrogen Ion + PA(15:1(9Z)/15:1(9Z)) => CDP-DG(15:1(9Z)/15:1(9Z)) + Pyrophosphate; catalyst: Phosphatidate cytidylyltransferase (CDS1, TAM41); EC 2.7.7.41
7. CDP-DG(15:1(9Z)/15:1(9Z)) + Glycerol 3-phosphate => PGP(15:1(9Z)/15:1(9Z)) + Cytidine monophosphate + Hydrogen Ion; catalyst: CDP-diacylglycerol--glycerol-3-phosphate 3-phosphatidyltransferase (PGS1); EC 2.7.8.5
8. PGP(15:1(9Z)/15:1(9Z)) + Water => PG(15:1(9Z)/15:1(9Z)) + Phosphate; catalyst: Phosphatidylglycerophosphatase GEP4, mitochondrial (GEP4); EC 3.1.3.27
9. PG(15:1(9Z)/15:1(9Z)) + CDP-DG(16:0/26:1(9Z)) => Cytidine monophosphate + CL(15:1(9Z)/15:1(9Z)/16:0/26:1(9Z)) + Hydrogen Ion; catalyst: Cardiolipin synthase (CMP-forming) (CRD1); EC 2.7.8.41
10. CL(15:1(9Z)/15:1(9Z)/16:0/26:1(9Z)) => CL(15:1(9Z)/15:1(9Z)/16:0/26:1(9Z)) (the change is not specified)
11. CL(15:1(9Z)/15:1(9Z)/16:0/26:1(9Z)) => 1-MLCL(0:0/15:1(9Z)/15:1(9Z)/16:0); catalyst: lipase Cldp1 (CENPK1137D_3078)
12. 1-MLCL(0:0/15:1(9Z)/15:1(9Z)/16:0) => 2-MLCL(15:1(9Z)/15:1(9Z)/16:0/0:0)
13. 2-MLCL(15:1(9Z)/15:1(9Z)/16:0/0:0) => 2-MLCL(15:1(9Z)/15:1(9Z)/16:0/0:0) (the change is not specified)
14. 2-MLCL(15:1(9Z)/15:1(9Z)/16:0/0:0) => CL(15:1(9Z)/15:1(9Z)/16:0/26:1(9Z)); catalyst: transacylase Taz1p (CENPK1137D_1833)

Proteins
Glycerol-3-phosphate O-acyltransferase 2 (GPT2, P36148); Glycerol-3-phosphate O-acyltransferase 1 (SCT1, P32784); acyl-CoA:lyso-phospholipid acyltransferase (ALE1, Q08548); Probable 1-acyl-sn-glycerol-3-phosphate acyltransferase (SLC1, P33333); Lipase 4 (TGL4, P36165); Lysophosphatidic acid:oleoyl-CoA acyltransferase 1 (LOA1, Q06508); Lipase 5 (TGL5, Q12043); CDP-diacylglycerol--glycerol-3-phosphate 3-phosphatidyltransferase (PGS1, P25578); Phosphatidate cytidylyltransferase, mitochondrial (TAM41, P53230); Phosphatidylglycerophosphatase GEP4, mitochondrial (GEP4, P38812); Protein UPS1, mitochondrial (UPS1, Q05776); Mitochondrial distribution and morphology protein 34 (MDM34, P53083); Phosphatidate cytidylyltransferase (CDS1, P38221); Mitochondrial distribution and morphology protein 35 (MDM35, O60200); Maintenance of mitochondrial morphology protein 1 (MMM1, P41800); Mitochondrial distribution and morphology protein 10 (MDM10, P18409); Mitochondrial distribution and morphology protein 12 (MDM12, Q92328); Cardiolipin synthase (CMP-forming) (CRD1, Q07560); lipase Cldp1 (CENPK1137D_3078, N1P9W4); transacylase Taz1p (CENPK1137D_1833, N1NWI7)

Metabolites
(2E)-Hexadecenoyl-CoA; 1-MLCL(0:0/15:1(9Z)/15:1(9Z)/16:0); 1-palmitoylglycerol 3-phosphate; 2-MLCL(15:1(9Z)/15:1(9Z)/16:0/0:0); CDP-DG(15:1(9Z)/15:1(9Z)); CDP-DG(16:0/26:1(9Z)); CL(15:1(9Z)/15:1(9Z)/16:0/26:1(9Z)); Coenzyme A; Cytidine monophosphate; Cytidine triphosphate; Glycerol 3-phosphate; Glycerone phosphate; Hydrogen Ion; NADP; NADPH; PA(15:1(9Z)/15:1(9Z)); PG(15:1(9Z)/15:1(9Z)); PGP(15:1(9Z)/15:1(9Z)); Palmityl-CoA; Phosphate; Pyrophosphate; Water

Pathway: Cardiolipin Biosynthesis CL(15:1(9Z)/15:1(9Z)/16:0/26:1(9Z)) (SMP0011387, PW012245)